One subsystem of Gut microbiome atlas model msp_0012, a genome-scale metabolic model of Parabacteroides distasonis (metagenomic species pangenome msp_0012): 13 reactions.
The model file names no subsystems; reactions are grouped by the subsystem or pathway that their identifiers have in BiGG, VMH, KEGG or MetaCyc, so a group may be only a fragment of its pathway.

reaction | equation | compartment | EC | gene rule | PMID
rxn00735 | NADH + CO2 + 2-Oxobutyrate <-> NAD + D-erythro-3-Methylmalate | cytosol | 1.1.1.85 | - | -
rxn02751 | H2O + Citraconate <-> D-erythro-3-Methylmalate | cytosol | - | - | -
3-Carboxy-3-hydroxy-4-methylpentanoate 3-methyl-2-oxobutanoate-lyase | H2O + Acetyl-CoA + 3-Methyl-2-oxobutanoate -> CoA + H+ + 2-Isopropylmalate | cytosol | 2.3.3.13, 4.1.3.12 | - | -
2-Isopropylmalate hydro-lyase | 2-Isopropylmalate <-> H2O + 2-Isopropylmaleate | cytosol | 4.2.1.33 | - | -
3-Isopropylmalate hydro-lyase | 3-Isopropylmalate <-> H2O + 2-Isopropylmaleate | cytosol | 4.2.1.33 | - | -
3-Isopropylmalate:NAD+ oxidoreductase | NAD + 3-Isopropylmalate <-> NADH + H+ + 2-isopropyl-3-oxosuccinate | cytosol | 1.1.1.85 | - | -
(R)-2,3-Dihydroxy-3-methylbutanoate:NADP+ oxidoreductase | NADPH + H+ + 2-Oxo-3-hydroxyisovalerate -> NADP + 2,3-Dihydroxy-isovalerate | cytosol | 1.1.1.86 | - | -
rxn05109 | H2O + Pyruvate + Acetyl-CoA -> CoA + H+ + D-Citramalate | cytosol | 2.3.3.-, 2.3.1.182 | - | -
(R)-2-Methylmalate hydro-lyase | D-Citramalate <-> H2O + Citraconate | cytosol | 4.2.1.35 | - | -
2-aceto-2-hydroxybutanoate synthase | Pyruvate + H+ + 2-Oxobutyrate -> CO2 + 2-Aceto-2-hydroxybutanoate | cytosol | 4.1.3.18 | - | -
(S)-2-Aceto-2-hydroxybutanoate:NADP+ oxidoreductase (isomerizing) | 2-Aceto-2-hydroxybutanoate <-> (R)-3-Hydroxy-3-methyl-2-oxopentanoate | cytosol | 1.1.1.86, 5.4.99.3 | - | -
(R)-2,3-Dihydroxy-3-methylpentanoate:NADP+ oxidoreductase | NADPH + H+ + (R)-3-Hydroxy-3-methyl-2-oxopentanoate -> NADP + 2,3-Dihydroxy-3-methylvalerate | cytosol | 1.1.1.86 | - | -
(R)-2,3-Dihydroxy-3-methylpentanoate hydro-lyase | 2,3-Dihydroxy-3-methylvalerate -> H2O + 3MOP | cytosol | 4.2.1.9 | - | -

Subsystem: Valine, leucine and isoleucine biosynthesis